Purine synthesis in Escherichia coli P0299917 10
Subsystem of AGORA2 Escherichia coli P0299917 10, a genome-scale metabolic model of Escherichia coli P0299917 10, version 2.01. It holds 13 reactions and 12 genes.

1. adenylsuccinate lyase, EC 4.3.2.2
   N6-(1,2-Dicarboxyethyl)-AMP <-> AMP + Fumarate  (cytosol)
   Genes: ECP029991710_RS16240

2. adenylosuccinate lyase, EC 4.3.2.2
   (S)-2-[5-Amino-1-(5-phospho-D-ribosyl)imidazole-4-carboxamido]succinate <-> 5-Amino-1-(5-Phospho-D-ribosyl)imidazole-4-carboxamide + Fumarate  (cytosol)
   Genes: ECP029991710_RS16240

3. Phosphoribosylaminoimidazolecarboxamide Formyltransferase, EC 2.1.2.3
   10-Formyltetrahydrofolate + 5-Amino-1-(5-Phospho-D-ribosyl)imidazole-4-carboxamide <-> 5-Formamido-1-(5-phospho-D-ribosyl)imidazole-4-carboxamide + 5,6,7,8-Tetrahydrofolate  (cytosol)
   Genes: 1116056.3.5036_12.peg

4. IMP Cyclohydrolase, EC 2.1.2.3, 3.5.4.10
   H2O + IMP <-> 5-Formamido-1-(5-phospho-D-ribosyl)imidazole-4-carboxamide  (cytosol)
   Genes: 1116056.3.5036_12.peg

5. Glutamine Phosphoribosyldiphosphate Amidotransferase, EC 2.4.2.14
   L-glutamine + H2O + 5-Phospho-alpha-D-ribose 1-diphosphate -> L-glutamate + Diphosphate + 5-Phospho-beta-D-ribosylamine  (cytosol)
   Genes: 1116056.3.3266.peg

6. phosphoribosylglycinamide synthetase, EC 6.3.4.13
   ATP + Glycine + 5-Phospho-beta-D-ribosylamine -> ADP + N1-(5-Phospho-D-ribosyl)glycinamide + H+ + phosphate  (cytosol)
   Genes: 1116056.3.5035.peg

7. phosphoribosylglycinamide formyltransferase, irreversible, EC 2.1.2.2
   10-Formyltetrahydrofolate + N1-(5-Phospho-D-ribosyl)glycinamide -> N2-Formyl-N1-(5-phospho-D-ribosyl)glycinamide + H+ + 5,6,7,8-Tetrahydrofolate  (cytosol)
   Genes: 1116056.3.2798_4.peg or 1116056.3.3437_3.peg

8. Phosphoribosylformylglycinamidine Synthase, EC 6.3.5.3
   ATP + N2-Formyl-N1-(5-phospho-D-ribosyl)glycinamide + L-glutamine + H2O -> ADP + 2-(Formamido)-N1-(5-phospho-D-ribosyl)acetamidine + L-glutamate + H+ + phosphate  (cytosol)
   Genes: 1116056.3.3497_5_6.peg or 1116056.3.3497_5_6.peg

9. phosphoribosylaminoimidazole synthase, EC 6.3.3.1
   ATP + 2-(Formamido)-N1-(5-phospho-D-ribosyl)acetamidine -> ADP + 5-amino-1-(5-phospho-D-ribosyl)imidazole + 2 H+ + phosphate  (cytosol)
   Genes: 1116056.3.3436_8.peg

10. Phosphoribosylaminoimidazole carboxylase, EC 4.1.1.21
   5-amino-1-(5-phospho-D-ribosyl)imidazole + ATP + Bicarbonate -> 5-amino-1-(5-phospho-D-ribosyl)imidazole-4-carboxylate + ADP + H+ + phosphate  (cytosol)
   Genes: 1116056.3.1239_9.peg

11. phosphoribosylaminoimidazolesuccinocarboxamide synthase, EC 6.3.2.6
   5-amino-1-(5-phospho-D-ribosyl)imidazole-4-carboxylate + L-aspartate + ATP -> (S)-2-[5-Amino-1-(5-phospho-D-ribosyl)imidazole-4-carboxamido]succinate + ADP + H+ + phosphate  (cytosol)
   Genes: 1116056.3.3409_10.peg

12. GAR transformylase-T, EC 2.1.2.-
   ATP + Formate + N1-(5-Phospho-D-ribosyl)glycinamide -> ADP + N2-Formyl-N1-(5-phospho-D-ribosyl)glycinamide + H+ + phosphate  (cytosol)
   Genes: ECP029991710_RS12615

13. Insosine Kinase, EC 2.7.1.73
   ATP + Inosine -> ADP + H+ + IMP  (cytosol)
   Genes: ECP029991710_RS20020

Genes: ECP029991710_RS16240, 1116056.3.5036_12.peg, 1116056.3.1239_9.peg, 1116056.3.2798_4.peg, 1116056.3.3437_3.peg, ECP029991710_RS12615, 1116056.3.3266.peg, ECP029991710_RS20020, 1116056.3.5035.peg, 1116056.3.3436_8.peg, 1116056.3.3409_10.peg, 1116056.3.3497_5_6.peg